One subsystem of Path2Models BMID000000141594, a genome-scale metabolic model of Pelagibacterium halotolerans (strain JCM 15775 / CGMCC 1.7692 / B2): 4 reactions and 6 genes.
The model assigns no subsystems; reactions are grouped by the KEGG pathway of their KEGG reaction, so a group may be only a fragment of its pathway. Arrows are two-way because the pipeline did not curate directions.

reaction | equation | compartment | EC | gene rule | PMID
2,3-dihydro-2,3-dihydroxybenzoate:NAD+ oxidoreductase | H(+) + NADH(2-) + 2,3-dihydroxybenzoate <-> 2,3-dihydroxy-2,3-dihydrobenzoate + NAD(+) | intracellular | 1.3.1.28 | MetaCyc_GJXT_2576_MONOMER | -
Isochorismate pyruvate-hydrolase | H2O + isochorismate(2-) <-> 2,3-dihydroxy-2,3-dihydrobenzoate + pyruvate | intracellular | 3.3.2.1 | MetaCyc_GJXT_2371_MONOMER or MetaCyc_GJXT_3827_MONOMER | -
isochorismate pyruvate-lyase (salicylate-forming) | pyruvate + salicylate <-> isochorismate(2-) | intracellular | 4.2.99.21 | KKY_1593 or MetaCyc_GJXT_1588_MONOMER | -
chorismate hydroxymutase | chorismate(2-) <-> isochorismate(2-) | intracellular | 5.4.4.2, 5.4.99.6 | MetaCyc_GJXT_1369_MONOMER | -

Subsystem: Biosynthesis of siderophore group nonribosomal peptides